One subsystem of SRR9220652.asm1 (Gibbons-Lab/2021_microbiome_course_data), a genome-scale metabolic model of an organism or community that the file does not name: 26 reactions and 41 genes.
The model file names no subsystems; reactions are grouped by the subsystem or pathway that their identifiers have in BiGG, VMH, KEGG or MetaCyc, so a group may be only a fragment of its pathway.

1. 6-phospho-beta-glucosidase, EC 3.2.1.86
   H2O + Salicin 6-phosphate <=> 2-(Hydroxymethyl)phenol + D-Glucose 6-phosphate  (cytosol)
   Genes: k141_168_33

2. Glucose-6-phosphate phosphatase, EC 3.1.3.58, 3.1.3.9
   D-Glucose 6-phosphate + H2O => D-Glucose + Phosphate  (cytosol)
   Genes: k141_176_78 or k141_68_47

3. Aldose 1-epimerase (glucose)
   D-Glucose (glc__bD_c) <=> D-Glucose (glc__D_c)  (cytosol)
   Genes: k141_163_5

4. GalMr_2
   Alpha D-glucose <=> D-Glucose  (cytosol)
   Genes: k141_61_42

5. Hexokinase (D-glucose:ATP), EC 2.7.1.1, 2.7.1.2
   ATP + D-Glucose => ADP + D-Glucose 6-phosphate + H+  (cytosol)
   Genes: k141_109_2 or k141_82_6

6. Glucose-6-phosphate isomerase, EC 5.3.1.9
   D-Glucose 6-phosphate <=> D-Fructose 6-phosphate  (cytosol)
   Genes: k141_139_1

7. Glucose 6 phosphate isomerase, EC 5.3.1.9
   Beta D glucose 6 phosphate <=> D-Fructose 6-phosphate  (cytosol)
   Genes: k141_139_1

8. Phosphofructokinase, EC 2.7.1.11
   ATP + D-Fructose 6-phosphate => ADP + D-Fructose 1,6-bisphosphate + H+  (cytosol)
   Genes: k141_24_2

9. Fructose-bisphosphate aldolase, EC 4.1.2.13
   D-Fructose 1,6-bisphosphate <=> Dihydroxyacetone phosphate + Glyceraldehyde 3-phosphate  (cytosol)
   Genes: k141_18_6 or k141_21_1 or k141_56_10

10. Triose-phosphate isomerase, EC 5.3.1.1
   Dihydroxyacetone phosphate <=> Glyceraldehyde 3-phosphate  (cytosol)
   Genes: k141_89_11 or k141_89_12

11. Glyceraldehyde-3-phosphate dehydrogenase, EC 1.2.1.12, 1.2.1.59
   Glyceraldehyde 3-phosphate + NAD+ + Phosphate <=> 3-Phospho-D-glyceroyl phosphate + H+ + NADH  (cytosol)
   Genes: k141_36_64 or k141_89_13

12. Glyceraldehyde-3-phosphate dehydrogenase (NAD(P)+) (phosphorylating), EC 1.2.1.13, 1.2.1.59
   3-Phospho-D-glyceroyl phosphate + H+ + NADPH => Glyceraldehyde 3-phosphate + NADP+ + Phosphate  (cytosol)
   Genes: k141_89_13

13. Phosphoglycerate kinase, EC 2.7.2.3
   3-Phospho-D-glycerate + ATP <=> 3-Phospho-D-glyceroyl phosphate + ADP  (cytosol)
   Genes: k141_89_12

14. Fructose-bisphosphatase, EC 3.1.3.11
   D-Fructose 1,6-bisphosphate + H2O => D-Fructose 6-phosphate + Phosphate  (cytosol)
   Genes: k141_40_50 or k141_89_30 or k141_89_44

15. Glucose-6-phosphateisomerase,glycosome
   Alpha-D-glucose 6 phosphate <=> D-Fructose 6-phosphate  (cytosol)
   Genes: k141_139_1

16. Alcohol dehydrogenase (ethanol, NADP), EC 1.1.1.1, 1.1.1.184, 1.1.1.2, 1.1.1.21, 1.1.1.71
   Ethanol + NADP+ <=> Acetaldehyde + H+ + NADPH  (cytosol)
   Genes: k141_31_18 or k141_53_25 or k141_61_117

17. Enolase, EC 4.2.1.11
   D-Glycerate 2-phosphate <=> H2O + Phosphoenolpyruvate  (cytosol)
   Genes: k141_89_10

18. Pyruvate kinase, EC 2.7.1.40
   ADP + H+ + Phosphoenolpyruvate => ATP + Pyruvate  (cytosol)
   Genes: k141_136_42 or k141_24_1

19. L-lactate dehydrogenase, EC 1.1.1.27
   L-Lactate + NAD+ <=> H+ + NADH + Pyruvate  (cytosol)
   Genes: k141_137_24 or k141_176_56 or k141_66_13 or (k141_137_24 and k141_66_13)

20. Pyruvate dehydrogenase, EC 1.2.1.51, 1.2.4.1, 1.8.1.4, 2.3.1.12
   CoA + NAD+ + Pyruvate => Acetyl-CoA + CO2 + NADH  (cytosol)
   Genes: k141_40_54 or k141_40_56 or (k141_40_53 and k141_40_54) or (k141_40_54 and k141_40_55) or (k141_40_53 and k141_40_54 and k141_40_55) or (k141_40_53 and k141_40_55 and k141_40_56) or (k141_40_53 and k141_40_54 and k141_40_55 and k141_40_56)

21. Pyruvate-ferredoxin oxidoreductase, EC 1.2.7.1, 1.2.7.11
   CoA + 2 Oxidized ferredoxin + Pyruvate => Acetyl-CoA + CO2 + 2 Reduced ferredoxin + H+  (cytosol)
   Genes: k141_55_27

22. Glucose-1-phosphatase, EC 3.1.3.10
   D-Glucose 1-phosphate + H2O => D-Glucose + Phosphate  (cytosol)
   Genes: k141_89_30

23. Glycine-cleavage complex, EC 1.8.1.4
   Dihydrolipolprotein H2S2X + NAD+ => H+ + Lipoylprotein S2X + NADH  (cytosol)
   Genes: k141_40_53 or (k141_178_72 and k141_40_53) or (k141_40_53 and k141_61_16)

24. Glucose-1-phosphate adenylyltransferase, EC 2.7.7.27
   ATP + D-Glucose 1-phosphate + H+ => ADPglucose + Diphosphate  (cytosol)
   Genes: k141_82_35

25. Phosphoglucomutase, EC 5.4.2.2, 5.4.2.5
   D-Glucose 1-phosphate <=> Alpha-D-glucose 6 phosphate  (cytosol)
   Genes: k141_5_46 or k141_82_60

26. Phosphoglycerate mutase, EC 5.4.2.1, 5.4.2.11, 5.4.2.12
   D-Glycerate 2-phosphate <=> 3-Phospho-D-glycerate  (cytosol)
   Genes: k141_172_6 or k141_21_13 or k141_40_25

Subsystem: Glycolysis / Gluconeogenesis